One subsystem of Published model STM_v1_0, a genome-scale metabolic model of Salmonella enterica subsp. enterica serovar Typhimurium str. LT2: 2 reactions and 1 gene.
The model file names no subsystems; reactions are grouped by the subsystem or pathway that their identifiers have in BiGG, VMH, KEGG or MetaCyc, so a group may be only a fragment of its pathway.

1. methylmalonate-semialdehyde dehydrogenase (malonic semialdehyde), EC 1.2.1, 1.2.1.18, 1.2.1.27
   Coenzyme-A + Malonate semialdehyde + Nicotinamide-adenine-dinucleotide => Acetyl-CoA + CO2 + Nicotinamide-adenine-dinucleotide--reduced  (cytosol)
   Genes: STM4421

2. D-2,3-Diketo 4-deoxy-epi-inositol dehydratase, EC 3.7.1
   D-2,3-Diketo 4-deoxy-epi-inositol + H2O => 2-Deoxy-5-keto-D-gluconic acid + H  (cytosol)

Subsystem: Inositol Metabolism